One subsystem of iUTI89_1310 (pascalaldo/bigg_models_data), a genome-scale metabolic model of an organism or community that the file does not name: 227 reactions and 179 genes (part 1 of 2).
The model file names no subsystems; reactions are grouped by the subsystem or pathway that their identifiers have in BiGG, VMH, KEGG or MetaCyc, so a group may be only a fragment of its pathway.

- apoprotein + CoA => acyl carrier protein + H+ + Adenosine 3',5'-bisphosphate in the cytosol. acyl-carrier protein synthase (EC 2.7.8.7), encoded by UTI89_C3991 or UTI89_C2884.
- chorismate + L-Glutamine => 4-amino-4-deoxychorismate + L-Glutamate in the cytosol. 4-amino-4-deoxychorismate synthase (EC 2.6.1.85), encoded by UTI89_C3863 and UTI89_C2008.
- 4-amino-4-deoxychorismate => 4-Aminobenzoate + H+ + Pyruvate in the cytosol. 4-aminobenzoate synthase (EC 4.1.3.38), encoded by UTI89_C1222.
- 4-Aminobenzoate + 6-hydroxymethyl-dihydropterin pyrophosphate => Dihydropteroate + Diphosphate in the cytosol. dihydropteroate synthase (EC 2.5.1.15), encoded by UTI89_C3609.
- ATP + Dihydropteroate + L-Glutamate => ADP + 7,8-Dihydrofolate + H+ + Phosphate in the cytosol. dihydrofolate synthase (EC 6.3.2.12, 6.3.2.17), encoded by UTI89_C2600.
- 7,8-Dihydrofolate + H+ + NADPH <=> NADP+ + 5,6,7,8-Tetrahydrofolate in the cytosol. dihydrofolate reductase (EC 1.5.1.3), encoded by UTI89_C1794 or UTI89_C0054.
- Glyceraldehyde 3-phosphate + H+ + Pyruvate => CO2 + 1-deoxy-D-xylulose 5-phosphate in the cytosol. 1-deoxy-D-xylulose 5-phosphate synthase (EC 2.2.1.7), encoded by UTI89_C0443.
- 1-deoxy-D-xylulose 5-phosphate + H+ + NADPH => 2-C-methyl-D-erythritol 4-phosphate + NADP+ in the cytosol. 1-deoxy-D-xylulose reductoisomerase (EC 1.1.1.267), encoded by UTI89_C0188.
- 2-C-methyl-D-erythritol 4-phosphate + CTP + H+ => 4-(cytidine 5'-diphospho)-2-C-methyl-D-erythritol + Diphosphate in the cytosol. 2-C-methyl-D-erythritol 4-phosphate cytidylyltransferase (EC 2.7.7.60), encoded by UTI89_C3118.
- 4-(cytidine 5'-diphospho)-2-C-methyl-D-erythritol + ATP => 2-phospho-4-(cytidine 5'-diphospho)-2-C-methyl-D-erythritol + ADP + H+ in the cytosol. 4-(cytidine 5'-diphospho)-2-C-methyl-D-erythritol kinase (EC 2.7.1.148), encoded by UTI89_C1402.
- 2-phospho-4-(cytidine 5'-diphospho)-2-C-methyl-D-erythritol => 2-C-methyl-D-erythritol 2,4-cyclodiphosphate + CMP in the cytosol. 2-C-methyl-D-erythritol 2,4-cyclodiphosphate synthase (EC 4.6.1.12), encoded by UTI89_C3117.
- 2-C-methyl-D-erythritol 2,4-cyclodiphosphate + 2 Flavodoxin reduced + H+ => 2 flavodoxin semi oxidized + 1-hydroxy-2-methyl-2-(E)-butenyl 4-diphosphate + H2O in the cytosol. 2C-methyl-D-erythritol 2,4 cyclodiphosphate dehydratase, encoded by (UTI89_C3280 and UTI89_C2836) or (UTI89_C0689 and UTI89_C2836).
- 1-hydroxy-2-methyl-2-(E)-butenyl 4-diphosphate + H+ + NADH => Dimethylallyl diphosphate + H2O + NAD+ in the cytosol. 1-hydroxy-2-methyl-2-(E)-butenyl 4-diphosphate reductase (dmpp) (EC 1.17.1.2), encoded by UTI89_C0031.
- Dimethylallyl diphosphate + Isopentenyl diphosphate => Geranyl diphosphate + Diphosphate in the cytosol. dimethylallyltranstransferase (EC 2.5.1.1), encoded by UTI89_C0444.
- Geranyl diphosphate + Isopentenyl diphosphate => Farnesyl diphosphate + Diphosphate in the cytosol. geranyltranstransferase (EC 2.5.1.10), encoded by UTI89_C0444.
- Farnesyl diphosphate + H2O + Protoheme => Heme O + Diphosphate in the cytosol. Heme O synthase (EC 2.5.1.-), encoded by UTI89_C0451.
- Farnesyl diphosphate + 5 Isopentenyl diphosphate => all-trans-Octaprenyl diphosphate + 5 Diphosphate in the cytosol. Octaprenyl pyrophosphate synthase (EC 2.5.1.90), encoded by UTI89_C3621.
- 1,4-Dihydroxy-2-naphthoate + H+ + all-trans-Octaprenyl diphosphate => 2-Demethylmenaquinol 8 + CO2 + Diphosphate in the cytosol. 1,4-dihydroxy-2-naphthoate octaprenyltransferase (EC 2.5.1.74), encoded by UTI89_C4515.
- 2-Demethylmenaquinol 8 + S-Adenosyl-L-methionine => S-Adenosyl-L-homocysteine + H+ + Menaquinol 8 in the cytosol. S-adenosylmethione:2-demthylmenaquinole methyltransferase (menaquinone 8) (EC 2.1.1.163), encoded by UTI89_C4420.
- 4-Hydroxybenzoate + all-trans-Octaprenyl diphosphate => 3-Octaprenyl-4-hydroxybenzoate + Diphosphate in the cytosol. Hydroxybenzoate octaprenyltransferase (EC 2.5.1.39), encoded by UTI89_C4610.
- 3-Octaprenyl-4-hydroxybenzoate + H+ => 2-Octaprenylphenol + CO2 in the cytosol. Octaprenyl-hydroxybenzoate decarboxylase (EC 4.1.1.98), encoded by UTI89_C4428 and UTI89_C2595.
- 2-Octaprenylphenol + 0.5 O2 => 2-Octaprenyl-6-hydroxyphenol in the cytosol. 2-Octaprenylphenol hydroxylase, encoded by UTI89_C4422.
- 2-Octaprenyl-6-hydroxyphenol + S-Adenosyl-L-methionine => 2-Octaprenyl-6-methoxyphenol + S-Adenosyl-L-homocysteine + H+ in the cytosol. 2-octaprenyl-6-hydroxyphenol methylase (EC 2.1.1.222), encoded by UTI89_C2513.
- 2-Octaprenyl-6-methoxyphenol + 0.5 O2 => 2-Octaprenyl-6-methoxy-1,4-benzoquinol in the cytosol. 2-octaprenyl-6-methoxyphenol hydroxylase, encoded by UTI89_C3293.
- 2-Octaprenyl-6-methoxy-1,4-benzoquinol + S-Adenosyl-L-methionine => 2-Octaprenyl-3-methyl-6-methoxy- 1,4-benzoquinol + S-Adenosyl-L-homocysteine + H+ in the cytosol. 2-Octaprenyl-6-methoxy-benzoquinol methylase (EC 2.1.1.201), encoded by UTI89_C4420.
- 2-Octaprenyl-3-methyl-6-methoxy- 1,4-benzoquinol + 0.5 O2 => 2-Octaprenyl-3-methyl-5-hydroxy-6-methoxy-1,4-benzoquinol in the cytosol. 2-Octaprenyl-3-methyl-6-methoxy-1,4-benzoquinol hydroxylase, encoded by UTI89_C0660.
- 2-Octaprenyl-3-methyl-5-hydroxy-6-methoxy-1,4-benzoquinol + S-Adenosyl-L-methionine => S-Adenosyl-L-homocysteine + H+ + Ubiquinol-8 in the cytosol. 3-Dimethylubiquinonol 3-methyltransferase (EC 2.1.1.64), encoded by UTI89_C2513.
- 2-Octaprenyl-3-methyl-6-methoxy- 1,4-benzoquinol + 2 ATP + 3 H2O + NAD+ => 2-Octaprenyl-3-methyl-5-hydroxy-6-methoxy-1,4-benzoquinol + 2 ADP + 3 H+ + NADH + 2 Phosphate in the cytosol. 2-Octaprenyl-3-methyl-6-methoxy-1,4-benzoquinol hydroxylase (anaerobic), no gene assigned.
- 2-Octaprenyl-6-methoxyphenol + 2 ATP + 3 H2O + NAD+ => 2-Octaprenyl-6-methoxy-1,4-benzoquinol + 2 ADP + 3 H+ + NADH + 2 Phosphate in the cytosol. 2-octaprenyl-6-methoxyphenol hydroxylase (anaerobic), no gene assigned.
- 2-Octaprenylphenol + 2 ATP + 3 H2O + NAD+ => 2-Octaprenyl-6-hydroxyphenol + 2 ADP + 3 H+ + NADH + 2 Phosphate in the cytosol. 2-Octaprenylphenol hydroxylase (anaerobic), no gene assigned.
- Farnesyl diphosphate + 8 Isopentenyl diphosphate => 8 Diphosphate + Undecaprenyl diphosphate in the cytosol. Undecaprenyl diphosphate synthase (EC 2.5.1, 2.5.1.31, 2.5.1.), encoded by UTI89_C0189.
- Isopentenyl diphosphate <=> Dimethylallyl diphosphate in the cytosol. isopentenyl-diphosphate D-isomerase (EC 5.3.3.2), encoded by UTI89_C3274.
- 1-hydroxy-2-methyl-2-(E)-butenyl 4-diphosphate + H+ + NADH => H2O + Isopentenyl diphosphate + NAD+ in the cytosol. 1-hydroxy-2-methyl-2-(E)-butenyl 4-diphosphate reductase (ipdp) (EC 1.17.1.2), encoded by UTI89_C0031.
- 2-C-methyl-D-erythritol 2,4-cyclodiphosphate + NADH => 1-hydroxy-2-methyl-2-(E)-butenyl 4-diphosphate + H2O + NAD+ in the cytosol. 2C methyl D erythritol 2 4 cyclodiphosphate dehydratase, encoded by UTI89_C2836.
- 1-deoxy-D-xylulose 5-phosphate + NAD+ + O-Phospho-4-hydroxy-L-threonine => CO2 + 2 H2O + H+ + NADH + Pyridoxine 5'-phosphate + Phosphate in the cytosol. Pyridoxine 5'-phosphate synthase, encoded by UTI89_C0059 and UTI89_C2885.
- NAD+ + Pyridoxine 5'-phosphate => H+ + NADH + Pyridoxal 5'-phosphate in the cytosol. pyridoxine 5'-phosphate oxidase (anaerboic, no gene assigned.
- D-Alanine + Pyridoxal 5'-phosphate => Pyridoxamine 5'-phosphate + Pyruvate in the cytosol. D-alanine transaminase, encoded by UTI89_C2870 or UTI89_C0873.
- H2O + Pyridoxamine 5'-phosphate => Phosphate + Pyridoxamine in the cytosol. hypothetical enyme (EC 3.1.3.74), no gene assigned.
- ATP + Pyridoxamine => ADP + H+ + Pyridoxamine 5'-phosphate in the cytosol. pyridoxamine kinase (EC 2.7.1.35), encoded by UTI89_C2752.
- H2O + O2 + Pyridoxamine 5'-phosphate => Hydrogen peroxide + Ammonium + Pyridoxal 5'-phosphate in the cytosol. pyridoxamine 5'-phosphate oxidase (EC 1.4.3.5), encoded by UTI89_C1829.
- L-Alanine + Pyridoxal 5'-phosphate => Pyridoxamine 5'-phosphate + Pyruvate in the cytosol. alanine transaminase, encoded by UTI89_C0873 or UTI89_C2870.
- H2O + Pyridoxal 5'-phosphate => Phosphate + Pyridoxal in the cytosol. Pyridoxal 5-phosphate phosphatase (EC 3.1.3.74), encoded by UTI89_C0474 or UTI89_C4390 or UTI89_C0764.
- ATP + Pyridoxal => ADP + H+ + Pyridoxal 5'-phosphate in the cytosol. pyridoxal kinase (EC 2.7.1.35), encoded by UTI89_C1827 or UTI89_C2752.
- O2 + Pyridoxine 5'-phosphate => Hydrogen peroxide + Pyridoxal 5'-phosphate in the cytosol. pyridoxine 5'-phosphate oxidase (EC 1.4.3.5), encoded by UTI89_C1829.
- H2O + Pyridoxine 5'-phosphate => Phosphate + Pyridoxine in the cytosol. Pyridoxine 5-phosphate phosphatase (EC 3.1.3.74), encoded by UTI89_C0764.
- ATP + Pyridoxine => ADP + H+ + Pyridoxine 5'-phosphate in the cytosol. pyridoxine kinase (EC 2.7.1.35), encoded by UTI89_C2752.
- ATP + dehydroglycine + 1-deoxy-D-xylulose 5-phosphate + H+ + IscS with bound sulfur + NADPH => 4-Methyl-5-(2-phosphoethyl)-thiazole + AMP + CO2 + 2 H2O + IscS sulfur acceptor protein + NADP+ + Diphosphate in the cytosol. thiazole phosphate synthesis, encoded by UTI89_C2852 and UTI89_C3827 and UTI89_C3830 and UTI89_C0446 and UTI89_C3828.
- 2-Methyl-4-amino-5-hydroxymethylpyrimidine diphosphate + 4-Methyl-5-(2-phosphoethyl)-thiazole + H+ => Diphosphate + Thiamin monophosphate in the cytosol. thiamine-phosphate diphosphorylase (EC 2.5.1.3), encoded by UTI89_C3826.
- ATP + Thiamin monophosphate => ADP + Thiamine diphosphate in the cytosol. thiamine-phosphate kinase (EC 2.7.4.16), encoded by UTI89_C0440.
- H2O + Thiamine diphosphate => H+ + Phosphate + Thiamin monophosphate in the cytosol. thiamin pyrophosphatase (EC 3.6.1, 3.6.1.-, 3.6.1.15), encoded by UTI89_C1263.
- ADP + H+ + Thiamine diphosphate => adenosine thiamine triphosphate + Phosphate in the cytosol. ThDP adenylyl transferase (EC 2.7.7), no gene assigned.
- L-Cysteine + IscS sulfur acceptor protein => L-Alanine + IscS with bound sulfur in the cytosol. ISC Cysteine desulfuration, encoded by UTI89_C2852.
- L-Alanine + Pimeloyl-[acyl-carrier protein] => 8-Amino-7-oxononanoate + acyl carrier protein + CO2 in the cytosol. 8-amino-7-oxononanoate synthase (EC 2.3.1.47), encoded by UTI89_C0774.
- 8-Amino-7-oxononanoate + S-Adenosyl-L-methionine <=> S-Adenosyl-4-methylthio-2-oxobutanoate + 7,8-Diaminononanoate in the cytosol. adenosylmethionine-8-amino-7-oxononanoate transaminase (EC 2.6.1.62), encoded by UTI89_C0772.
- ATP + CO2 + 7,8-Diaminononanoate => ADP + Dethiobiotin + 3 H+ + Phosphate in the cytosol. dethiobiotin synthase (EC 6.3.3.3), encoded by UTI89_C0776.
- [2Fe-2S] iron-sulfur cluster + S-Adenosyl-L-methionine + Dethiobiotin => [2Fe-1S] desulfurated iron-sulfur cluster + Biotin + 5'-Deoxyadenosine + H+ + L-Methionine in the cytosol. Biotin synthase, encoded by UTI89_C0773.
- [2Fe-1S] desulfurated iron-sulfur cluster + IscS with bound sulfur + IscU scaffold protein => 4 H+ + IscS sulfur acceptor protein + IscU with bound [2Fe-2S] cluster in the cytosol. ISC [2Fe-2S] regeneration, encoded by UTI89_C2852 and UTI89_C2851.
- FADH2 + 2 Fe2+ + 2 IscS with bound sulfur + IscU with bound [2Fe-2S] cluster => FAD + 6 H+ + 2 IscS sulfur acceptor protein + IscU with two bound [2Fe-2S] clusters in the cytosol. ISC [2Fe-2S] Synthesis II, encoded by UTI89_C4366 and UTI89_C2852 and UTI89_C2851.
- FADH2 + 2 H+ + IscU with two bound [2Fe-2S] clusters => FAD + IscU with bound [4Fe-4S] cluster in the cytosol. ISC [4Fe-4S] Reduction, encoded by UTI89_C2851.
- 4 H+ + IscU with bound [4Fe-4S] cluster => [4Fe-4S] iron-sulfur cluster + IscU scaffold protein in the cytosol. ISC [4Fe-4S] Transfer, encoded by UTI89_C2850 and UTI89_C2851.
- 2 [4Fe-4S] iron-sulfur cluster + Hydrogen peroxide + 2 H+ => 2 [3Fe-4S] damaged iron-sulfur cluster + 2 Fe3+ + 2 H2O in the cytosol. iron-sulfur cluster damage (peroxide, spontaneous), spontaneous (no gene).
- [3Fe-4S] damaged iron-sulfur cluster + Fe2+ => [4Fe-4S] iron-sulfur cluster in the cytosol. iron-sulfur cluster repair, encoded by UTI89_C4818.
- 2 [4Fe-4S] iron-sulfur cluster + 2 H+ + 2 Nitric oxide => 2 [3Fe-4S] damaged iron-sulfur cluster + 2 Fe3+ + H2O + Nitrous oxide in the cytosol. iron-sulfur cluster damage (nitrous oxide, spontaneous), spontaneous (no gene).
- FADH2 + 2 Fe3+ => FAD + 2 Fe2+ + 2 H+ in the cytosol. Fe(III) reduction, encoded by UTI89_C4429.
- Fe2+ + Protoporphyrin => 2 H+ + Protoheme in the cytosol. Ferrochelatase (EC 4.99.1.1), encoded by UTI89_C0503.
- FADH2 + 2 Fe2+ + 2 IscS with bound sulfur + IscU scaffold protein => FAD + 6 H+ + 2 IscS sulfur acceptor protein + IscU with bound [2Fe-2S] cluster in the cytosol. ISC [2Fe-2S] Synthesis, encoded by UTI89_C4366 and UTI89_C2852 and UTI89_C2851.
- 4 H+ + IscU with bound [2Fe-2S] cluster => [2Fe-2S] iron-sulfur cluster + IscU scaffold protein in the cytosol. ISC [2Fe-2S] Transfer, encoded by UTI89_C2850 and UTI89_C2851.
- ATP + FADH2 + 2 Fe2+ + H2O + SufBCD scaffold complex + 2 SufSE with bound sulfur => ADP + FAD + 7 H+ + Phosphate + SufBCD with bound [2Fe-2S] cluster + 2 SufSE sulfur acceptor complex in the cytosol. SUF [2Fe-2S] Synthesis, encoded by UTI89_C4366 and UTI89_C1875 and UTI89_C1874 and UTI89_C1873 and UTI89_C1871 and UTI89_C1872.
- ATP + FADH2 + 2 Fe2+ + H2O + SufBCD with bound [2Fe-2S] cluster + 2 SufSE with bound sulfur => ADP + FAD + 7 H+ + Phosphate + SufBCD with two bound [2Fe-2S] clusters + 2 SufSE sulfur acceptor complex in the cytosol. SUF [2Fe-2S] Synthesis II, encoded by UTI89_C4366 and UTI89_C1875 and UTI89_C1874 and UTI89_C1873 and UTI89_C1871 and UTI89_C1872.
- FADH2 + 2 H+ + SufBCD with two bound [2Fe-2S] clusters => FAD + SufBCD with bound [4Fe-4S] cluster in the cytosol. SUF [4Fe-4S] Reduction, encoded by UTI89_C1875 and UTI89_C1874 and UTI89_C1873.
- 4 H+ + SufBCD with bound [4Fe-4S] cluster => [4Fe-4S] iron-sulfur cluster + SufBCD scaffold complex in the cytosol. SUF [4Fe-4S] Transfer, encoded by UTI89_C1876 and UTI89_C1875 and UTI89_C1874 and UTI89_C1873.
- [4Fe-4S] iron-sulfur cluster + 2 S-Adenosyl-L-methionine + H+ + NAD+ + octanoate (protein bound) => [2Fe-2S] iron-sulfur cluster + 2 5'-Deoxyadenosine + 2 Fe2+ + lipoate (protein bound) + 2 L-Methionine + NADH in the cytosol. Lipoate synthase, encoded by UTI89_C0631.
- 5'-Deoxyadenosine + H2O => 5'-deoxyribose + Adenine in the cytosol. 5'-deoxyadenosine nuclosidase, encoded by UTI89_C0175.
- Fe2+ + sirohydrochlorin => 3 H+ + Siroheme in the cytosol. sirohydrochlorin ferrochelatase (EC 4.99.1.4), encoded by UTI89_C3872.
- [2Fe-1S] desulfurated iron-sulfur cluster + ATP + H2O + SufBCD scaffold complex + SufSE with bound sulfur => ADP + 5 H+ + Phosphate + SufBCD with bound [2Fe-2S] cluster + SufSE sulfur acceptor complex in the cytosol. SUF [2Fe-2S] regeneration, encoded by UTI89_C1875 and UTI89_C1874 and UTI89_C1873 and UTI89_C1871 and UTI89_C1872.
- 4 H+ + SufBCD with bound [2Fe-2S] cluster => [2Fe-2S] iron-sulfur cluster + SufBCD scaffold complex in the cytosol. SUF [2Fe-2S] Transfer, encoded by UTI89_C1876 and UTI89_C1875 and UTI89_C1874 and UTI89_C1873.
- L-Cysteine + SufSE sulfur acceptor complex => L-Alanine + SufSE with bound sulfur in the cytosol. SUF Cysteine desulfuration, encoded by UTI89_C1871 and UTI89_C1872.
- IscS with bound sulfur + MoaD Protein with bound AMP + NADH => AMP + IscS sulfur acceptor protein + MoaD Protein with thiocarboxylate + NAD+ in the cytosol. MoaD sulfuration (nadh, assumed), encoded by UTI89_C2852 and UTI89_C0784.
- cyclic pyranopterin monophosphate + Cu2+ + 2 MoaD Protein with thiocarboxylate => 5 H+ + 2 MoaD Protein with carboxylate + molybdopterin in the cytosol. molybdopterin synthase, encoded by UTI89_C0784 and UTI89_C0785.
- ATP + H+ + MoaD Protein with carboxylate => MoaD Protein with bound AMP + Diphosphate in the cytosol. molybdopterin synthase sulfurylase, encoded by UTI89_C0829.
- ATP + H+ + molybdopterin => adenylated molybdopterin + Diphosphate in the cytosol. molybdopterin adenylyltransferase (EC 2.7.7.75), encoded by UTI89_C0010.
- molybdenum cofactor + adenylated molybdopterin => AMP + bis-molybdenum cofactor + Cu2+ in the cytosol. bis-molybdenum cofactor synthase, encoded by UTI89_C0830.
- bis-molybdenum cofactor + GTP + H+ => bis-molybdopterin mono-guanine dinucleotide + Diphosphate in the cytosol. bis-molybdopterin guanine dinucleotide synthase (single GDP), encoded by UTI89_C4444 or (UTI89_C4444 and UTI89_C4443).
- bis-molybdopterin mono-guanine dinucleotide + GTP + H+ => bis-molybdopterin guanine dinucleotide + Diphosphate in the cytosol. bis-molybdopterin guanine dinucleotide synthase, encoded by UTI89_C4444 or (UTI89_C4444 and UTI89_C4443).
- adenylated molybdopterin + tungsten binding cofactor => AMP + tungsten bispterin cofactor + Cu2+ in the cytosol. tungsten bispterin cofactor synthase, encoded by UTI89_C0830.
- tungsten bispterin cofactor + GTP + H+ => tungsten bispterin cofactor mono-guanine dinucleotide + Diphosphate in the cytosol. tungsten bispterin guanine dinucleotide synthase (single GDP), encoded by UTI89_C4444 or (UTI89_C4444 and UTI89_C4443).
- tungsten bispterin cofactor mono-guanine dinucleotide + GTP + H+ => tungsten bispterin cofactor guanine dinucleotide + Diphosphate in the cytosol. tungsten bispterin guanine dinucleotide synthase, encoded by UTI89_C4444 or (UTI89_C4444 and UTI89_C4443).
- 2 H+ + Molybdate + adenylated molybdopterin => AMP + Cu2+ + H2O + molybdenum cofactor in the cytosol. molybdenum cofactor synthase, encoded by UTI89_C0830.
- CTP + H+ + molybdenum cofactor => molybdopterin cytosine dinucleotide + Diphosphate in the cytosol. molybdopterin cytidine dinucleotide synthase, encoded by UTI89_C3262.
- GTP + H+ + molybdenum cofactor => molybdopterin guanine dinucleotide + Diphosphate in the cytosol. molybdopterin guanine dinucleotide synthase, encoded by UTI89_C4444 or (UTI89_C4444 and UTI89_C4443).
- 2 H+ + adenylated molybdopterin + tungstate => AMP + Cu2+ + H2O + tungsten binding cofactor in the cytosol. tungsten pterin cofactor synthase, encoded by UTI89_C0830.
- ATP + L-Cysteine + 1-deoxy-D-xylulose 5-phosphate + L-Tyrosine => 4-Hydroxy-benzyl-alcohol + 4-Methyl-5-(2-phosphoethyl)-thiazole + L-Alanine + AMP + CO2 + H2O + H+ + Diphosphate in the cytosol. thiazole phosphate synthesis, encoded by UTI89_C2852 and UTI89_C3827 and (UTI89_C3830 and UTI89_C3829) and UTI89_C0446 and UTI89_C3828.
- ATP + L-Cysteine + L-Glutamate => ADP + gamma-L-Glutamyl-L-cysteine + H+ + Phosphate in the cytosol. gamma-glutamylcysteine synthetase (EC 6.3.2.2), encoded by UTI89_C3050.
- ATP + gamma-L-Glutamyl-L-cysteine + Glycine => ADP + Reduced glutathione + H+ + Phosphate in the cytosol. glutathione synthetase (EC 6.3.2.3), encoded by UTI89_C3336.
- Formaldehyde + Reduced glutathione <=> hydroxymethylglutathione in the cytosol. formaldehyde glutathione ligase (spontaneous) (EC 4.4.1.22), spontaneous (no gene).
- hydroxymethylglutathione + NAD+ <=> S-Formylglutathione + H+ + NADH in the cytosol. formaldehyde dehydrogenase (EC 1.1.1, 1.1.1.284), encoded by UTI89_C0376.
- S-Formylglutathione + H2O => Formate + Reduced glutathione + H+ in the cytosol. S-Formylglutathione hydralase (EC 3.1.2.12), encoded by UTI89_C2428 or UTI89_C0375.
- Oxidized glutathione + H+ + NADPH <=> 2 Reduced glutathione + NADP+ in the cytosol. glutathione oxidoreductase (EC 1.8.1.7), encoded by UTI89_C4019.
- ATP + L-Glutamate + tRNA (Glu) => AMP + L-Glutamyl-tRNA(Glu) + Diphosphate in the cytosol. Glutamyl-tRNA synthetase (EC 6.1.1, 6.1.1.17, 6.1.1.24), encoded by UTI89_C2731.
- L-Glutamyl-tRNA(Glu) + H+ + NADPH => L-Glutamate 1-semialdehyde + NADP+ + tRNA (Glu) in the cytosol. glutamyl-tRNA reductase (EC 1.2.1.70), encoded by UTI89_C1404.
- L-Glutamate 1-semialdehyde <=> 5-Amino-4-oxopentanoate in the cytosol. glutamate-1-semialdehyde aminotransferase (EC 5.4.3.8), encoded by UTI89_C0170.
- 2 5-Amino-4-oxopentanoate => 2 H2O + H+ + Porphobilinogen in the cytosol. porphobilinogen synthase (EC 4.2.1.24), encoded by UTI89_C0388.
- H2O + 4 Porphobilinogen => Hydroxymethylbilane + 4 Ammonium in the cytosol. hydroxymethylbilane synthase (EC 2.5.1.61, 4.3.1.8), encoded by UTI89_C4364.
- Hydroxymethylbilane => H2O + Uroporphyrinogen III in the cytosol. uroporphyrinogen-III synthase (EC 4.2.1.75), encoded by UTI89_C4363.
- 2 S-Adenosyl-L-methionine + Uroporphyrinogen III => 2 S-Adenosyl-L-homocysteine + dihydrosirohydrochlorin + H+ in the cytosol. uroporphyrinogen methyltransferase (EC 2.1.1.107), encoded by UTI89_C4362 or UTI89_C3872.
- dihydrosirohydrochlorin + NAD+ => H+ + NADH + sirohydrochlorin in the cytosol. sirohydrochlorin dehydrogenase (NAD) (EC 1.3.1.76), encoded by UTI89_C3872.
- Co2+ + dihydrosirohydrochlorin => Cobalt-precorrin-2 + 2 H+ in the cytosol. Sirohydrochlorin cobaltochelatase (EC 4.99.1.3), encoded by UTI89_C3872.
- 4 H+ + Uroporphyrinogen III => 4 CO2 + Coproporphyrinogen III in the cytosol. uroporphyrinogen decarboxylase (uroporphyrinogen III) (EC 4.1.1.37), encoded by UTI89_C3822.

Subsystem: Cofactor and Prosthetic Group Biosynthesis